Drug metabolism - cytochrome P450 in an organism or community that the file does not name
Subsystem of 547043.6.PATRIC.KEGGprot.bhi (csbl/cdifficile_diet_interactions), a genome-scale metabolic model of an organism or community that the file does not name. It holds 3 reactions and 1 gene.
The model file names no subsystems; reactions are grouped by the subsystem or pathway that their identifiers have in BiGG, VMH, KEGG or MetaCyc, so a group may be only a fragment of its pathway.
Gene identifiers with a prefix, such as bde:BDP_1109, appear to be sequence matches in KEGG and can belong to other species.

- 2-Phenyl-1,3-propanediol monocarbamate + NAD <-> 3-Carbamoyl-2-phenylpropionaldehyde + NADH + H+ in the cytosol. 2-phenyl-1,3-propanediol monocarbamate:NAD+ oxidoreductase (EC 1.1.1.1), encoded by bde:BDP_1109.
- 4-Hydroxy-5-phenyltetrahydro-1,3-oxazin-2-one + NAD -> 5-Phenyl-1,3-oxazinane-2,4-dione + NADH + H+ in the cytosol. 4-hydroxy-5-phenyltetrahydro-1,3-oxazin-2-one:NAD+ oxidoreductase (EC 1.1.1.1), encoded by bde:BDP_1109.
- Aldophosphamide + NADH + H+ <-> Alcophosphamide + NAD in the cytosol. alcophosphamide:NAD+ oxidoreductase (EC 1.1.1.1), encoded by bde:BDP_1109.